Geobacter metallireducens GS-15 (matthiaskoenig/cy3sbml): Transport, Inner Membrane
Organism: Geobacter metallireducens GS-15
110 reactions.
The model file names no subsystems; reactions are grouped by the subsystem or pathway that their identifiers have in BiGG, VMH, KEGG or MetaCyc, so a group may be only a fragment of its pathway.

1. 2-oxobutanoate transport out via proton symport (periplasm)
   H+ [cytosol] + 2-Oxobutanoate [cytosol] => H+ [periplasm] + 2-Oxobutanoate [periplasm]

2. H+/Isovalerate symport (periplasm)
   3-Methylbutanoic acid [periplasm] + H+ [periplasm] => H+ [cytosol] + 3-Methylbutanoic acid [cytosol]

3. Na+/Isovalerate symport (periplasm)
   3-Methylbutanoic acid [periplasm] + Sodium [periplasm] => Sodium [cytosol] + 3-Methylbutanoic acid [cytosol]

4. 4-hydroxybenzoaldehyde transport in via proton symport (periplasm)
   4-Hydroxybenzaldehyde [periplasm] + H+ [periplasm] => H+ [cytosol] + 4-Hydroxybenzaldehyde [cytosol]

5. UHBZ1t LPAREN pp - RPAREN
   H+ [periplasm] + 4-Hydroxybenzoate [periplasm] => H+ [cytosol] + 4-Hydroxybenzoate [cytosol]

6. D-alanyl-D-alanine (DalaDala) transport via ABC system (periplasm)
   H2O [cytosol] + ATP [cytosol] + D-Alanyl-D-alanine [periplasm] => D-Alanyl-D-alanine [cytosol] + H+ [cytosol] + ADP [cytosol] + Phosphate [cytosol]

7. arsenite transporter via sodium antiport (periplasm)
   Sodium [periplasm] + arsenite [cytosol] => Sodium [cytosol] + arsenite [periplasm]

8. Butanol transport via proton symport (periplasm)
   H+ [periplasm] + butanol [periplasm] <=> butanol [cytosol] + H+ [cytosol]

9. butanesulfonate transport via ABC system (periplasm)
   H2O [cytosol] + butanesulfonate [periplasm] + ATP [cytosol] => Phosphate [cytosol] + butanesulfonate [cytosol] + H+ [cytosol] + ADP [cytosol]

10. Butyrate transport via proton symport, reversible (periplasm)
   H+ [periplasm] + Butyrate (n-C4:0) [periplasm] => H+ [cytosol] + Butyrate (n-C4:0) [cytosol]

11. Butyrate transport via sodium symport (periplasm)
   Sodium [periplasm] + Butyrate (n-C4:0) [periplasm] => Sodium [cytosol] + Butyrate (n-C4:0) [cytosol]

12. benzyl alcohol transport in via proton symport (periplasm)
   H+ [periplasm] + Benzyl alcohol [periplasm] => Benzyl alcohol [cytosol] + H+ [cytosol]

13. Benzaldehyde transport in via proton symport (periplasm)
   H+ [periplasm] + Benzaldehyde [periplasm] => Benzaldehyde [cytosol] + H+ [cytosol]

14. Benzoate transport in via proton symport (periplasm)
   H+ [periplasm] + Benzoate [periplasm] => H+ [cytosol] + Benzoate [cytosol]

15. CO2 transporter via diffusion (periplasm)
   CO2 [periplasm] <=> CO2 [cytosol]

16. p-cresol transport out via proton antiport (periplasm)
   H+ [periplasm] + p-Cresol [cytosol] => p-Cresol [periplasm] + H+ [cytosol]

17. Copper transport via ABC system (periplasm), EC 3.6.3.4
   Cu2+ [periplasm] + H2O [cytosol] + ATP [cytosol] => Cu2+ [cytosol] + Phosphate [cytosol] + H+ [cytosol] + ADP [cytosol]

18. D-alanine transport in via proton symport (periplasm)
   H+ [periplasm] + D-Alanine [periplasm] => H+ [cytosol] + D-Alanine [cytosol]

19. ethanesulfonate transport via ABC system (periplasm)
   H2O [cytosol] + ATP [cytosol] + ethanesulfonate [periplasm] => Phosphate [cytosol] + H+ [cytosol] + ADP [cytosol] + ethanesulfonate [cytosol]

20. ethanol reversible transport via diffusion (periplasm)
   Ethanol [periplasm] <=> Ethanol [cytosol]

21. fatty-acid--CoA ligase (isobutanoate transport via vectoral Co-A coupling)
   H+ [periplasm] + Isobutyrate [periplasm] + ATP [cytosol] + CoA [cytosol] => Diphosphate [cytosol] + H+ [cytosol] + Isobutyryl-CoA [cytosol] + AMP [cytosol]

22. fatty-acid--CoA ligase (butanoate transport via vectoral Co-A coupling)
   H+ [periplasm] + ATP [cytosol] + CoA [cytosol] + Butyrate (n-C4:0) [periplasm] => Diphosphate [cytosol] + H+ [cytosol] + Butanoyl-CoA [cytosol] + AMP [cytosol]

23. fatty-acid--CoA ligase (isovalerate transport via vectoral Co-A coupling)
   3-Methylbutanoic acid [periplasm] + H+ [periplasm] + ATP [cytosol] + CoA [cytosol] => Diphosphate [cytosol] + Isovaleryl-CoA [cytosol] + H+ [cytosol] + AMP [cytosol]

24. fatty-acid--CoA ligase (pentanoate / valerate transport via vectoral Co-A coupling)
   H+ [periplasm] + ATP [cytosol] + CoA [cytosol] + Pentanoate [periplasm] => Diphosphate [cytosol] + H+ [cytosol] + Pentanoyl-CoA [cytosol] + AMP [cytosol]

25. iron (III) transport via ABC system (GTP) (periplasm)
   H2O [cytosol] + Fe3+ [periplasm] + GTP [cytosol] => Phosphate [cytosol] + H+ [cytosol] + Fe3+ [cytosol] + GDP [cytosol]

26. D-galacturonate transport via proton symport, reversible (periplasm)
   H+ [periplasm] + D-Galacturonate [periplasm] => D-Galacturonate [cytosol] + H+ [cytosol]

27. D-glucuronate transport via proton symport, reversible (periplasm)
   H+ [periplasm] + D-Glucuronate [periplasm] => D-Glucuronate [cytosol] + H+ [cytosol]

28. glycerol transport via channel (periplasm)
   Glycerol [cytosol] <=> Glycerol [periplasm]

29. guanine transport in via proton symport (periplasm)
   H+ [periplasm] + Guanine [periplasm] => Guanine [cytosol] + H+ [cytosol]

30. H2O transport via diffusion (periplasm)
   H2O [periplasm] <=> H2O [cytosol]

31. hydrogen transport diffusion (periplasm)
   H2 [periplasm] <=> H2 [cytosol]

32. hypoxanthine transport in via proton symport (periplasm)
   Hypoxanthine [periplasm] + H+ [periplasm] => H+ [cytosol] + Hypoxanthine [cytosol]

33. L-isoleucine transport via ABC system (periplasm)
   H2O [cytosol] + L-Isoleucine [periplasm] + ATP [cytosol] => Phosphate [cytosol] + L-Isoleucine [cytosol] + H+ [cytosol] + ADP [cytosol]

34. isethionate transport via ABC system (periplasm)
   H2O [cytosol] + Isethionic acid [periplasm] + ATP [cytosol] => Phosphate [cytosol] + H+ [cytosol] + ADP [cytosol] + Isethionic acid [cytosol]

35. KDO(2)-lipid IV A transport via ABC system (periplasm)
   H2O [cytosol] + KDO(2)-lipid IV(A) [cytosol] + ATP [cytosol] => KDO(2)-lipid IV(A) [periplasm] + H+ [cytosol] + ADP [cytosol] + Phosphate [cytosol]

36. L-cysteate transport via ABC system (periplasm)
   H2O [cytosol] + ATP [cytosol] + L-Cysteate [periplasm] => Phosphate [cytosol] + H+ [cytosol] + ADP [cytosol] + L-Cysteate [cytosol]

37. L-leucine transport via ABC system (periplasm)
   H2O [cytosol] + L-Leucine [periplasm] + ATP [cytosol] => L-Leucine [cytosol] + Phosphate [cytosol] + H+ [cytosol] + ADP [cytosol]

38. L-lysine transport out via proton antiport (cytoplasm to periplasm)
   H+ [periplasm] + L-Lysine [cytosol] => H+ [cytosol] + L-Lysine [periplasm]

39. Methanol reversible transport via diffusion (periplasm)
   Methanol [periplasm] <=> Methanol [cytosol]

40. magnesium transport in via proton symport (periplasm)
   H+ [periplasm] + magnesium [periplasm] <=> H+ [cytosol] + magnesium [cytosol]

41. methanesulfonate transport via ABC system (periplasm)
   H2O [cytosol] + methanesulfonate [periplasm] + ATP [cytosol] => methanesulfonate [cytosol] + Phosphate [cytosol] + H+ [cytosol] + ADP [cytosol]

42. Nitrogen exchange, diffusion (periplasm)
   nitrogen [periplasm] <=> nitrogen [cytosol]

43. nitrate transport in via proton symport (periplasm)
   H+ [periplasm] + Nitrate [periplasm] => H+ [cytosol] + Nitrate [cytosol]

44. phosphatidate transport via ABC system (n-C12:0, periplasm)
   H2O [cytosol] + 1,2-didodecanoyl-sn-glycerol 3-phosphate [cytosol] + ATP [cytosol] => 1,2-didodecanoyl-sn-glycerol 3-phosphate [periplasm] + Phosphate [cytosol] + H+ [cytosol] + ADP [cytosol]

45. phosphatidate transport via ABC system (n-C14:0, periplasm)
   H2O [cytosol] + ATP [cytosol] + 1,2-ditetradecanoyl-sn-glycerol 3-phosphate [cytosol] => Phosphate [cytosol] + H+ [cytosol] + ADP [cytosol] + 1,2-ditetradecanoyl-sn-glycerol 3-phosphate [periplasm]

46. phosphatidate transport via ABC system (n-C14:1, periplasm)
   H2O [cytosol] + ATP [cytosol] + 1,2-ditetradec-7-enoyl-sn-glycerol 3-phosphate [cytosol] => Phosphate [cytosol] + H+ [cytosol] + ADP [cytosol] + 1,2-ditetradec-7-enoyl-sn-glycerol 3-phosphate [periplasm]

47. phosphatidate transport via ABC system (n-C16:0, periplasm)
   H2O [cytosol] + ATP [cytosol] + 1,2-dihexadecanoyl-sn-glycerol 3-phosphate [cytosol] => ADP [cytosol] + Phosphate [cytosol] + H+ [cytosol] + 1,2-dihexadecanoyl-sn-glycerol 3-phosphate [periplasm]

48. phosphatidate transport via ABC system (n-C16:1, periplasm)
   H2O [cytosol] + ATP [cytosol] + 1,2-dihexadec-9-enoyl-sn-glycerol 3-phosphate [cytosol] => Phosphate [cytosol] + H+ [cytosol] + ADP [cytosol] + 1,2-dihexadec-9-enoyl-sn-glycerol 3-phosphate [periplasm]

49. phosphatidate transport via ABC system (n-C18:0, periplasm)
   H2O [cytosol] + 1,2-dioctadecanoyl-sn-glycerol 3-phosphate [cytosol] + ATP [cytosol] => Phosphate [cytosol] + 1,2-dioctadecanoyl-sn-glycerol 3-phosphate [periplasm] + H+ [cytosol] + ADP [cytosol]

50. phosphatidate transport via ABC system (n-C18:1, periplasm)
   H2O [cytosol] + 1,2-dioctadec-11-enoyl-sn-glycerol 3-phosphate [cytosol] + ATP [cytosol] => 1,2-dioctadec-11-enoyl-sn-glycerol 3-phosphate [periplasm] + H+ [cytosol] + ADP [cytosol] + Phosphate [cytosol]

51. phosphatidylethanolamine transport via ABC system (n-C12:0, periplasm)
   H2O [cytosol] + ATP [cytosol] + phosphatidylethanolamine (didodecanoyl, n-C12:0) [cytosol] => Phosphate [cytosol] + H+ [cytosol] + ADP [cytosol] + phosphatidylethanolamine (didodecanoyl, n-C12:0) [periplasm]

52. phosphatidylethanolamine transport via ABC system (n-C14:0, periplasm)
   H2O [cytosol] + phosphatidylethanolamine (ditetradecanoyl, n-C14:0) [cytosol] + ATP [cytosol] => Phosphate [cytosol] + phosphatidylethanolamine (ditetradecanoyl, n-C14:0) [periplasm] + H+ [cytosol] + ADP [cytosol]

53. phosphatidylethanolamine transport via ABC system (n-C14:1, periplasm)
   H2O [cytosol] + phosphatidylethanolamine (ditetradec-7-enoyl, n-C14:1) [cytosol] + ATP [cytosol] => Phosphate [cytosol] + H+ [cytosol] + ADP [cytosol] + phosphatidylethanolamine (ditetradec-7-enoyl, n-C14:1) [periplasm]

54. phosphatidylethanolamine transport via ABC system (n-C16:0, periplasm)
   H2O [cytosol] + phosphatidylethanolamine (dihexadecanoyl, n-C16:0) [cytosol] + ATP [cytosol] => phosphatidylethanolamine (dihexadecanoyl, n-C16:0) [periplasm] + Phosphate [cytosol] + H+ [cytosol] + ADP [cytosol]

55. phosphatidylethanolamine transport via ABC system (n-C16:1, periplasm)
   H2O [cytosol] + phosphatidylethanolamine (dihexadec-9enoyl, n-C16:1) [cytosol] + ATP [cytosol] => phosphatidylethanolamine (dihexadec-9enoyl, n-C16:1) [periplasm] + H+ [cytosol] + ADP [cytosol] + Phosphate [cytosol]

56. phosphatidylethanolamine transport via ABC system (n-C18:0, periplasm)
   H2O [cytosol] + ATP [cytosol] + phosphatidylethanolamine (dioctadecanoyl, n-C18:0) [cytosol] => Phosphate [cytosol] + H+ [cytosol] + ADP [cytosol] + phosphatidylethanolamine (dioctadecanoyl, n-C18:0) [periplasm]

57. phosphatidylethanolamine transport via ABC system (n-C18:1, periplasm)
   H2O [cytosol] + phosphatidylethanolamine (dioctadec-11-enoyl, n-C18:1) [cytosol] + ATP [cytosol] => Phosphate [cytosol] + H+ [cytosol] + ADP [cytosol] + phosphatidylethanolamine (dioctadec-11-enoyl, n-C18:1) [periplasm]

58. phosphatidylglycerol transport via ABC system (n-C12:0, periplasm)
   H2O [cytosol] + Phosphatidylglycerol (didodecanoyl, n-C12:0) [cytosol] + ATP [cytosol] => Phosphate [cytosol] + Phosphatidylglycerol (didodecanoyl, n-C12:0) [periplasm] + H+ [cytosol] + ADP [cytosol]

59. phosphatidylglycerol transport via ABC system (n-C14:0, periplasm)
   H2O [cytosol] + ATP [cytosol] + Phosphatidylglycerol (ditetradecanoyl, n-C14:0) [cytosol] => Phosphate [cytosol] + Phosphatidylglycerol (ditetradecanoyl, n-C14:0) [periplasm] + H+ [cytosol] + ADP [cytosol]

60. phosphatidylglycerol transport via ABC system (n-C14:1, periplasm)
   H2O [cytosol] + ATP [cytosol] + Phosphatidylglycerol (ditetradec-7-enoyl, n-C14:1) [cytosol] => Phosphate [cytosol] + H+ [cytosol] + ADP [cytosol] + Phosphatidylglycerol (ditetradec-7-enoyl, n-C14:1) [periplasm]

61. phosphatidylglycerol transport via ABC system (n-C16:0, periplasm)
   H2O [cytosol] + ATP [cytosol] + Phosphatidylglycerol (dihexadecanoyl, n-C16:0) [cytosol] => Phosphate [cytosol] + H+ [cytosol] + ADP [cytosol] + Phosphatidylglycerol (dihexadecanoyl, n-C16:0) [periplasm]

62. phosphatidylglycerol transport via ABC system (n-C16:1, periplasm)
   H2O [cytosol] + ATP [cytosol] + Phosphatidylglycerol (dihexadec-9-enoyl, n-C16:1) [cytosol] => Phosphate [cytosol] + H+ [cytosol] + ADP [cytosol] + Phosphatidylglycerol (dihexadec-9-enoyl, n-C16:1) [periplasm]

63. phosphatidylglycerol transport via ABC system (n-C18:0, periplasm)
   H2O [cytosol] + Phosphatidylglycerol (dioctadecanoyl, n-C18:0) [cytosol] + ATP [cytosol] => Phosphatidylglycerol (dioctadecanoyl, n-C18:0) [periplasm] + Phosphate [cytosol] + H+ [cytosol] + ADP [cytosol]

64. phosphatidylglycerol transport via ABC system (n-C18:1, periplasm)
   H2O [cytosol] + Phosphatidylglycerol (dioctadec-11-enoyl, n-C18:1) [cytosol] + ATP [cytosol] => Phosphatidylglycerol (dioctadec-11-enoyl, n-C18:1) [periplasm] + H+ [cytosol] + ADP [cytosol] + Phosphate [cytosol]

65. phosphatidylglycerophosphate transport via ABC system (n-C12:0, periplasm)
   H2O [cytosol] + Phosphatidylglycerophosphate (didodecanoyl, n-C12:0) [cytosol] + ATP [cytosol] => Phosphate [cytosol] + H+ [cytosol] + ADP [cytosol] + Phosphatidylglycerophosphate (didodecanoyl, n-C12:0) [periplasm]

66. phosphatidylglycerophosphate transport via ABC system (n-C14:0, periplasm)
   H2O [cytosol] + Phosphatidylglycerophosphate (ditetradecanoyl, n-C14:0) [cytosol] + ATP [cytosol] => Phosphate [cytosol] + H+ [cytosol] + ADP [cytosol] + Phosphatidylglycerophosphate (ditetradecanoyl, n-C14:0) [periplasm]

67. phosphatidylglycerophosphate transport via ABC system (n-C14:1, periplasm)
   H2O [cytosol] + Phosphatidylglycerophosphate (ditetradec-7-enoyl, n-C14:1) [cytosol] + ATP [cytosol] => Phosphatidylglycerophosphate (ditetradec-7-enoyl, n-C14:1) [periplasm] + Phosphate [cytosol] + H+ [cytosol] + ADP [cytosol]

68. phosphatidylglycerophosphate transport via ABC system (n-C16:0, periplasm)
   H2O [cytosol] + Phosphatidylglycerophosphate (dihexadecanoyl, n-C16:0) [cytosol] + ATP [cytosol] => Phosphate [cytosol] + Phosphatidylglycerophosphate (dihexadecanoyl, n-C16:0) [periplasm] + H+ [cytosol] + ADP [cytosol]

69. phosphatidylglycerophosphate transport via ABC system (n-C16:1, periplasm)
   H2O [cytosol] + Phosphatidylglycerophosphate (dihexadec-9-enoyl, n-C16:1) [cytosol] + ATP [cytosol] => Phosphate [cytosol] + Phosphatidylglycerophosphate (dihexadec-9-enoyl, n-C16:1) [periplasm] + H+ [cytosol] + ADP [cytosol]

70. phosphatidylglycerophosphate transport via ABC system (n-C18:0, periplasm)
   H2O [cytosol] + ATP [cytosol] + Phosphatidylglycerophosphate (dioctadecanoyl, n-C18:0) [cytosol] => Phosphate [cytosol] + H+ [cytosol] + ADP [cytosol] + Phosphatidylglycerophosphate (dioctadecanoyl, n-C18:0) [periplasm]

71. phosphatidylglycerophosphate transport via ABC system (n-C18:1, periplasm)
   H2O [cytosol] + ATP [cytosol] + Phosphatidylglycerophosphate (dioctadec-11-enoyl, n-C18:1) [cytosol] => Phosphatidylglycerophosphate (dioctadec-11-enoyl, n-C18:1) [periplasm] + Phosphate [cytosol] + H+ [cytosol] + ADP [cytosol]

72. phenol transport in via proton symport (periplasm)
   H+ [periplasm] + Phenol [periplasm] => H+ [cytosol] + Phenol [cytosol]

73. phosphate transport in via three Na+ symporter (periplasm)
   3 Sodium [periplasm] + Phosphate [periplasm] => 3 Sodium [cytosol] + Phosphate [cytosol]

74. inorganic diphosphatase (one proton translocation) (periplasm), EC 3.6.1.1
   H2O [cytosol] + Diphosphate [cytosol] => H+ [periplasm] + 2 Phosphate [cytosol]

75. H+/Propionate symporter (periplasm)
   H+ [periplasm] + Propionate (n-C3:0) [periplasm] => Propionate (n-C3:0) [cytosol] + H+ [cytosol]

76. Na+/Propionate symporter (periplasm)
   Sodium [periplasm] + Propionate (n-C3:0) [periplasm] => Propionate (n-C3:0) [cytosol] + Sodium [cytosol]

77. propanol transport in via proton symport (periplasm)
   H+ [periplasm] + 1-Propanol [periplasm] => H+ [cytosol] + 1-Propanol [cytosol]

78. phosphatidylserine transport via ABC system (n-C12:0, periplasm)
   H2O [cytosol] + ATP [cytosol] + phosphatidylserine (didodecanoyl, n-C12:0) [cytosol] => Phosphate [cytosol] + H+ [cytosol] + ADP [cytosol] + phosphatidylserine (didodecanoyl, n-C12:0) [periplasm]

79. phosphatidylserine transport via ABC system (n-C14:0, periplasm)
   H2O [cytosol] + phosphatidylserine (ditetradecanoyl, n-C14:0) [cytosol] + ATP [cytosol] => phosphatidylserine (ditetradecanoyl, n-C14:0) [periplasm] + Phosphate [cytosol] + H+ [cytosol] + ADP [cytosol]

80. phosphatidylserine transport via ABC system (n-C14:1, periplasm)
   H2O [cytosol] + phosphatidylserine (ditetradec-7-enoyl, n-C14:1) [cytosol] + ATP [cytosol] => phosphatidylserine (ditetradec-7-enoyl, n-C14:1) [periplasm] + H+ [cytosol] + ADP [cytosol] + Phosphate [cytosol]

81. phosphatidylserine transport via ABC system (n-C16:0, periplasm)
   H2O [cytosol] + phosphatidylserine (dihexadecanoyl, n-C16:0) [cytosol] + ATP [cytosol] => Phosphate [cytosol] + phosphatidylserine (dihexadecanoyl, n-C16:0) [periplasm] + H+ [cytosol] + ADP [cytosol]

82. phosphatidylserine transport via ABC system (n-C16:1, periplasm)
   H2O [cytosol] + phosphatidylserine (dihexadec-9-enoyl, n-C16:1) [cytosol] + ATP [cytosol] => H+ [cytosol] + phosphatidylserine (dihexadec-9-enoyl, n-C16:1) [periplasm] + ADP [cytosol] + Phosphate [cytosol]

83. phosphatidylserine transport via ABC system (n-C18:0, periplasm)
   H2O [cytosol] + ATP [cytosol] + phosphatidylserine (dioctadecanoyl, n-C18:0) [cytosol] => Phosphate [cytosol] + phosphatidylserine (dioctadecanoyl, n-C18:0) [periplasm] + H+ [cytosol] + ADP [cytosol]

84. phosphatidylserine transport via ABC system (n-C18:1, periplasm)
   H2O [cytosol] + ATP [cytosol] + phosphatidylserine (dioctadec-11-enoyl, n-C18:1) [cytosol] => Phosphate [cytosol] + H+ [cytosol] + ADP [cytosol] + phosphatidylserine (dioctadec-11-enoyl, n-C18:1) [periplasm]

85. pyruvate reversible transport via proton symport (periplasm)
   H+ [periplasm] + Pyruvate [periplasm] => Pyruvate [cytosol] + H+ [cytosol]

86. pyruvate transport via sodium symport
   Sodium [periplasm] + Pyruvate [periplasm] => Pyruvate [cytosol] + Sodium [cytosol]

87. sulfite transport via ABC system (periplasm)
   H2O [cytosol] + Sulfite [periplasm] + ATP [cytosol] => Sulfite [cytosol] + Phosphate [cytosol] + H+ [cytosol] + ADP [cytosol]

88. sulfoacetate transport via ABC system (periplasm)
   H2O [cytosol] + sulfoacetate [periplasm] + ATP [cytosol] => Phosphate [cytosol] + sulfoacetate [cytosol] + H+ [cytosol] + ADP [cytosol]

89. taurine transport via ABC system (periplasm), EC 3.6.3.36
   H2O [cytosol] + Taurine [periplasm] + ATP [cytosol] => Phosphate [cytosol] + Taurine [cytosol] + H+ [cytosol] + ADP [cytosol]

90. Toluene transport in via proton symport
   H+ [periplasm] + Toluene [periplasm] => H+ [cytosol] + Toluene [cytosol]

91. L-valine transport via ABC system (periplasm)
   H2O [cytosol] + ATP [cytosol] + L-Valine [periplasm] => Phosphate [cytosol] + H+ [cytosol] + ADP [cytosol] + L-Valine [cytosol]

92. acetate transport out via proton symport (periplasm)
   Acetate [cytosol] + H+ [cytosol] => H+ [periplasm] + Acetate [periplasm]

93. acetate reversible transport via proton symport (periplasm)
   H+ [periplasm] + Acetate [periplasm] => Acetate [cytosol] + H+ [cytosol]

94. Na+/Acetate symport (periplasm)
   Sodium [periplasm] + Acetate [periplasm] => Acetate [cytosol] + Sodium [cytosol]

95. arsenate reversible transport via symport (periplasm)
   H+ [periplasm] + arsenate [periplasm] <=> H+ [cytosol] + arsenate [cytosol]

96. arsenate transporter via sodium antiport (periplasm)
   Sodium [periplasm] + arsenate [cytosol] => Sodium [cytosol] + arsenate [periplasm]

97. calcium transport via ABC system (periplasm), EC 3.6.3, 3.6.3.8
   H2O [cytosol] + ATP [cytosol] + Calcium [cytosol] => Calcium [periplasm] + H+ [cytosol] + ADP [cytosol] + Phosphate [cytosol]

98. calcium transport via ABC system (periplasm), EC 3.6.3, 3.6.3.8
   H2O [cytosol] + ATP [cytosol] + Calcium [periplasm] => Phosphate [cytosol] + H+ [cytosol] + ADP [cytosol] + Calcium [cytosol]

99. cadmium (Cd+2) transport out via proton antiport (periplasm)
   H+ [periplasm] + Cadmium [cytosol] + potassium [periplasm] => H+ [cytosol] + potassium [cytosol] + Cadmium [periplasm]

100. ammonium transport out via K+ antiport (periplasm)
   Ammonium [periplasm] + potassium [cytosol] => potassium [periplasm] + Ammonium [cytosol]

101. cobalt transport out via proton antiporter (periplasm)
   H+ [periplasm] + Co2+ [cytosol] + potassium [periplasm] => H+ [cytosol] + potassium [cytosol] + Co2+ [periplasm]

102. iron(II) transport out via antiport (periplasm)
   H+ [periplasm] + Fe2+ [cytosol] + potassium [periplasm] => Fe2+ [periplasm] + H+ [cytosol] + potassium [cytosol]

103. iron (II) transport via ABC system (GTP) (periplasm)
   H2O [cytosol] + Fe2+ [periplasm] + GTP [cytosol] => Phosphate [cytosol] + Fe2+ [cytosol] + H+ [cytosol] + GDP [cytosol]

104. H+/K+ gastric/non-gastric P-ATPase and ABC ATPase (periplasm), EC 3.6.3.10, 3.6.3.12
   H2O [cytosol] + ATP [cytosol] + potassium [periplasm] => H+ [periplasm] + Phosphate [cytosol] + potassium [cytosol] + ADP [cytosol]

105. nickel transport out via antiport (periplasm)
   H+ [periplasm] + nickel [cytosol] + potassium [periplasm] => H+ [cytosol] + potassium [cytosol] + nickel [periplasm]

106. zinc transport out via antiport (periplasm)
   H+ [periplasm] + Zinc [cytosol] + potassium [periplasm] => potassium [cytosol] + H+ [cytosol] + Zinc [periplasm]

107. chromate transport via ABC system (periplasm)
   H2O [cytosol] + ATP [cytosol] + chromate [periplasm] => chromate [cytosol] + H+ [cytosol] + ADP [cytosol] + Phosphate [cytosol]

108. chromate transport out via proton antiport (cytoplasm to periplasm)
   H+ [periplasm] + chromate [cytosol] => H+ [cytosol] + chromate [periplasm]

109. formate transport via proton symport (uptake only, periplasm)
   H+ [periplasm] + Formate [periplasm] <=> H+ [cytosol] + Formate [cytosol]

110. Oxalate:Formate antiporter (periplasm)
   Oxalate [periplasm] + Formate [cytosol] <=> Oxalate [cytosol] + Formate [periplasm]